Ribosome - Paenibacillus sp. FSL R7-0273
KEGG pathway paea03010
Organism: Paenibacillus sp. FSL R7-0273 (Prokaryotes > Bacteria > Bacilli > Paenibacillus)
Projected from a reference pathway through KEGG orthologs, so not all of it need apply to this organism.
Class: Genetic Information Processing > Translation

## Genes
  R70723_00050: 16S ribosomal RNA [K01977]
  R70723_00385: 16S ribosomal RNA [K01977]
  R70723_00640: 16S ribosomal RNA [K01977]
  R70723_02915: 16S ribosomal RNA [K01977]
  R70723_03675: 16S ribosomal RNA [K01977]
  R70723_25835: 16S ribosomal RNA [K01977]
  R70723_27765: 16S ribosomal RNA [K01977]
  R70723_28355: 16S ribosomal RNA [K01977]
  R70723_29405: 16S ribosomal RNA [K01977]
  R70723_29825: 16S ribosomal RNA [K01977]
  R70723_00055: 23S ribosomal RNA [K01980]
  R70723_00390: 23S ribosomal RNA [K01980]
  R70723_00660: 23S ribosomal RNA [K01980]
  R70723_02920: 23S ribosomal RNA [K01980]
  R70723_03680: 23S ribosomal RNA [K01980]
  R70723_25830: 23S ribosomal RNA [K01980]
  R70723_27760: 23S ribosomal RNA [K01980]
  R70723_28350: 23S ribosomal RNA [K01980]
  R70723_29385: 23S ribosomal RNA [K01980]
  R70723_29815: 23S ribosomal RNA [K01980]
  R70723_00060: 5S ribosomal RNA [K01985]
  R70723_00395: 5S ribosomal RNA [K01985]
  R70723_00645: 5S ribosomal RNA [K01985]
  R70723_02925: 5S ribosomal RNA [K01985]
  R70723_03685: 5S ribosomal RNA [K01985]
  R70723_25820: 5S ribosomal RNA [K01985]
  R70723_27755: 5S ribosomal RNA [K01985]
  R70723_29380: 5S ribosomal RNA [K01985]
  R70723_29400: 5S ribosomal RNA [K01985]
  R70723_29810: 5S ribosomal RNA [K01985]
  R70723_21450: 30S ribosomal protein S1 [K02945]
  R70723_19460: 30S ribosomal protein S2 [K02967]
  R70723_29585: 30S ribosomal protein S3 [K02982]
  R70723_13470: 30S ribosomal protein S4 [K02986]
  R70723_29535: 30S ribosomal protein S5 [K02988]
  R70723_32455: 30S ribosomal protein S6 [K02990]
  R70723_29655: 30S ribosomal protein S7 [K02992]
  R70723_29550: 30S ribosomal protein S8 [K02994]
  R70723_29460: 30S ribosomal protein S9 [K02996]
  R70723_29620: 30S ribosomal protein S10 [K02946]
  R70723_29485: 30S ribosomal protein S11 [K02948]
  R70723_29660: 30S ribosomal protein S12 [K02950]
  R70723_29490: 30S ribosomal protein S13 [K02952]
  R70723_11240: 30S ribosomal protein S14 [K02954]
  R70723_19365: 30S ribosomal protein S15 [K02956]
  rpsP (R70723_19795): 30S ribosomal protein S16 [K02959]
  R70723_29570: 30S ribosomal protein S17 [K02961]
  R70723_32445: 30S ribosomal protein S18 [K02963]
  R70723_29595: 30S ribosomal protein S19 [K02965]
  R70723_25125: 30S ribosomal protein S20 [K02968]
  R70723_24905: 30S ribosomal protein S21 [K02970]
  R70723_29505: KOW domain-containing protein [K02875]
  R70723_29695: 50S ribosomal protein L1 [K02863]
  rplB (R70723_29600): 50S ribosomal protein L2 [K02886]
  R70723_29615: 50S ribosomal protein L3 [K02906]
  R70723_29610: 50S ribosomal protein L4 [K02926]
  R70723_29555: 50S ribosomal protein L5 [K02931]
  R70723_29545: 50S ribosomal protein L6 [K02933]
  R70723_29665: ribosomal protein L7Ae-like protein [K07590]
  R70723_32400: 50S ribosomal protein L9 [K02939]
  R70723_29690: 50S ribosomal protein L10 [K02864]
  R70723_29700: 50S ribosomal protein L11 [K02867]
  rplL (R70723_29685): 50S ribosomal protein L7/L12 [K02935]
  R70723_29465: 50S ribosomal protein L13 [K02871]
  R70723_29565: 50S ribosomal protein L14 [K02874]
  R70723_29525: 50S ribosomal protein L15 [K02876]
  R70723_29580: 50S ribosomal protein L16 [K02878]
  R70723_29475: 50S ribosomal protein L17 [K02879]
  R70723_29540: 50S ribosomal protein L18 [K02881]
  R70723_19745: 50S ribosomal protein L19 [K02884]
  R70723_06390: 50S ribosomal protein L20 [K02887]
  R70723_25910: 50S ribosomal protein L21 [K02888]
  R70723_29590: 50S ribosomal protein L22 [K02890]
  R70723_29605: 50S ribosomal protein L23 [K02892]
  R70723_29560: 50S ribosomal protein L24 [K02895]
  R70723_20795: hypothetical protein [K02897]
  R70723_25900: 50S ribosomal protein L27 [K02899]
  R70723_13695: 50S ribosomal protein L28 [K02902]
  R70723_29575: 50S ribosomal protein L29 [K02904]
  R70723_29530: 50S ribosomal protein L30 [K02907]
  R70723_00610: 50S ribosomal protein L31 [K02909]
  R70723_11225: 50S ribosomal protein L33 [K02913]
  R70723_32545: 50S ribosomal protein L34 [K02914]
  R70723_06385: 50S ribosomal protein L35 [K02916]
  rpmJ (R70723_29495): 50S ribosomal protein L36 [K02919]
